SRR9220393.asm1 (Gibbons-Lab/2021_microbiome_course_data): Exchange and demand reactions
Organism: an organism or community that the file does not name
459 reactions.

Boundary reactions, cytosol, leaves the system: 2-Octaprenyl-6-hydroxyphenol; P-Cresol; 4-Hydroxy-benzyl alcohol; S-Adenosyl-4-methylthio-2-oxobutanoate; Heme O C49H56FeN4O5; Lipoate (protein bound); Siroheme.

Boundary reactions, extracellular space, both ways: (R)-Propane-1,2-diol; (S)-Propane-1,2-diol; 1,4-alpha-D-glucan; 1,5-Diaminopentane; 2',3'-Cyclic AMP; 2',3'-Cyclic CMP; 2',3'-Cyclic GMP; 2',3'-Cyclic UMP; 2,3-diaminopropionate; 2,5-diketo-D-gluconate; Meso-2,6-Diaminoheptanedioate; 2-Aminoethylphosphonate; 2-Dehydro-3-deoxy-D-gluconate; 2 Hydroxymethyl phenol; N 2 methyl 3 5 dinitrophenyl 4 methyl 3 5 dinitroaniline; D-Glycerate 2-phosphate; 2-Phosphoglycolate; 3,4-Dihydroxyphenylacetaldehyde; N N bis 3 5 dinitrotolyl amine; 3 AMP; 3 CMP; Guanosine 3 phosphate; 3 Hydroxy 4 acetylthiobutanoic acid; 3-hydroxycinnamic acid; 3 Hydroxyphenylacetic acid C8H8O3; 3-(3-hydroxy-phenyl)propionate; 3-Methylbutanoic acid; 3-Oxoadipate; 3-Phospho-D-glycerate; 3 UMP; 4-Aminobutanoate; 4-aminobenzoyl-glutamate; 4-Amino-5-hydroxymethyl-2-methylpyrimidine; 4 Hydroxyphenylacetic acid C8H8O3; 4-Hydroxyphenylacetaldehyde; 4-Hydroxyphenylacetate; Trans 4 Hydroxy L proline; 4-Hydroxy-L-threonine; 4 Oxopentanoate; 5-Dehydro-D-gluconate; 5'-deoxyribose; 5-Methylthio-5-deoxy-D-ribulose 1-phosphate; 5-Methylthio-D-ribose; 6 Aminopenicillanic acid; 6 acetylthiohexanoic acid; L-alanine-D-glutamate-meso-2,6-diaminoheptanedioate-D-alanine; L-alanine-D-glutamate-meso-2,6-diaminoheptanedioate; L-alanine-D-glutamate; L-alanine-L-glutamate; L-Cysteate; Acetate; Acetoacetate; Acetaldehyde; N-Acetyl-D-galactosamine 1-phosphate; N-Acetyl-D-galactosamine; N-Acetyl-D-glucosamine 1-phosphate; N-Acetyl-D-glucosamine; N-Acetyl-D-mannosamine; N-Acetylmuramate; N-Acetylneuraminate; Cis-Aconitate; O-Acetyl-L-serine; R Acetoin; Acetamide; Adenine; Adenosine; Agmatine; Aminoimidazole-riboside; 2-Oxoglutarate; Beta-Alanine; Ala L asp L; Ala L glu L; Ala-L-Thr-L; D-Alanine; L-Alanine; Ala-Gln; Ala-His; Ala-Leu; D-Alanyl-D-alanine; L-alanylglycine; L alaninylhistidine; L alaninylleucine; L alaninylthreonine; L alaninyltryptophan; D-Allose; Allantoin; AMP; N-Acetyl-D-glucosamine(anhydrous)N-Acetylmuramic acid; D Arabinose; L-Arabinose; Arbutin; L-Arginine; L-Ascorbate; L-Asparagine; Arsenite; Arsenate; L-Aspartate; Biotin; Butyrate (n-C4:0); Butanesulfonate; Butanesulfonate; Benzoate; Benzyl alcohol; Calcium; L-Carnosine; Catechol; Cellobiose; Cys Gly; Choline; Choline sulfate; N,N'-diacetylchitobiose; Citrate; Chloride; Carboxymycobactin T (R=8 carbon, final carbon is carboxyl group); CMP; CO2; Co2+; Coprogen; Coprogen unloaded (no Fe(III)); Creatine cytosol; L-Carnitine; Cytosine; Crotonobetaine; Copper; Cu+; Hydrogen cyanide; Cyanate; D-Cysteine; L-Cysteine; Cytidine; Diacetylchitobiose; Deoxyadenosine; DAMP; Decanoate (n-C10:0); DCMP; Deoxycytidine; Dodecanoate (n-C12:0); DGMP; Deoxyguanosine; Dihydroxyacetone; DIMP C10H12N4O7P; Deoxyinosine; Dimethyl sulfide; Dimethyl sulfoxide; Dopamine; Deoxyribose; DTMP; DUMP; Deoxyuridine; 1-deoxy-D-xylulose.

Boundary reactions, extracellular space, both ways: D-Xylonate; Enterochelin; Ethanolamine; Ethanesulfonate; Ethanesulfonate; Ethanol; D-Fructose 6-phosphate; Flavin adenine dinucleotide oxidized; Formaldehyde; Iron(III) chelated carboxymycobactin T (R=8 carbon, final carbon is carboxyl group); Fe2+; Iron (Fe3+); Fe(III)dicitrate; 2-3-dihydroxybenzoylserine trimer-Fe-III; Ferric 2,3-dihydroxybenzoylserine; Fe(III)hydroxamate; Fe(III)hydoxamate, unloaded; Ferrypyoverdine P putida KT2440 specific; Fe-enterobactin; Generic ferrioxamine-Fe-III; Ferroxamine minus Fe(3); FMN C17H19N4O9P; Folate; Formate; N-Formimidoyl-L-glutamate; Formamide; D-Fructose; Fructoselysine; D-Fructuronate; L-Fucose; Fumarate; D-Glucose 1-phosphate; Sn-Glycero-3-phosphocholine; Sn-Glycero-3-phosphoethanolamine; Glycerophosphoglycerol; Sn-Glycero-3-phospho-1-inositol; Glycerophosphoserine; D-Glucose 6-phosphate; Alpha-D-Galactose 1-phosphate; Beta D-Galactose; D-Galactose; D Galactosamine C6H13NO5; D-Galactarate; D-Galactonate; L-Galactonate; D Galactarate; Galactitol; D-Galacturonate; D-Glucosamine 6-phosphate; D-Glucosamine; GDP; D-Glucose; Alpha D-glucose; D-Gluconate; D-Glucarate; D-Glucuronate 1-phosphate; D-Glucuronate; L-Glutamine; L-Glutamate; Beta-1,3/1,4-glucan (Barley, n=4, Glc beta1->3,4 Glc); Beta-1,3/1,4-glucan (Barley, n=6, Glc beta1->3,4 Glc); Gly asn L; Gly asp L; Gly-Cys; Glycine; Gly-Gln; Gly glu L; Gly-Leu; Gly-Met; Gly-Phe; Gly pro L C7H12N2O3; Gly-Tyr; D-Glyceraldehyde; Glycine betaine; Glycerol 2-phosphate; Glycerol 3-phosphate; (R)-Glycerate; Glycerol; Glycolate; L glycinylglutamine; L glycinylglutamate; Glycylglycine; Glycine-glycine-glutamine tripeptide; L Glycinylmethionine; Glycylphenylalanine; L glycinylserine; GMP; Guanosine; Oxidized glutathione; Reduced glutathione; GTP; Guanine; Hydrogen; Hydrogen peroxide; H2O; Hydrogen sulfide; H+; Bicarbonate; Hexadecanoate (n-C16:0); Hexadecenoate (n-C16:1); Hexanesulfonate; L-Histidine; L histidinylglycine; L histidinylhistidine; L-Homoserine; Heptanoate; Hydroquinone; Hexanoate (n-C6:0); Hypoxanthine; Isobutanol; Isocitrate; Indole 3 acetaldehyde; L-Idonate; L-Isoleucine; IMP; Indole 3 acetate; Indole; Myo-Inositol; Inosine; Isethionic acid; Iron bound extracellular staphyloferrin A; Iron bound extracellular staphyloferrin B; Isethionate; Potassium; D-Lactate; L-Lactate; Lactose; L-Leucine; Leucylleucine; Lipoate; Laminaribiose; Linoleic acid (all cis C18:2) n-6; L-Lysine; Lysine-glutamine-glycine tripeptide; L-Lyxose; 4-methylphenol; M-Xylene; Alpha Methyl D glucoside; D-Malate; L-Malate; Maltose; Maltoheptaose; Maltohexaose; Maltopentaose; Maltotriose; Maltotetraose; D-Mannose 6-phosphate; D-Mannose; 2(alpha-D-Mannosyl)-D-glycerate; Beta Methylglucoside.

Boundary reactions, extracellular space, both ways: Melibiose; Methanol; Met L ala L C8H16N2O3S; D-Methionine; L-Methionine; 1-O-methyl-Beta-D-glucuronate; L methionine R oxide; L Methionine S oxide; L-methionine-R-sulfoxide; L-Methionine Sulfoxide; Magnesium; Myo-Inositol hexakisphosphate; S-Methyl-L-methionine; Manganese; D-Mannitol; Molybdate; Methanesulfonate; (2R,4S)-2-methyl-2,3,3,4-tetrahydroxytetrahydrofuran; Nitrous oxide; Nicotinate; Ammonium; NMN; Nitrite; Nitrate; Nitric oxide; Nonanoate; O2; Superoxide anion; Oxaloacetate; Octadecanoate (n-C18:0); Octadecenoate (n-C18:1); Octanoate (n-C8:0); D-Ornithine; L Ornithine; Ornithine; Orotate; P-methyltoluene; Phenylacetic acid; Phenylacetaldehyde; Phenylethyl alcohol; Phenethylamine; Penicillin G C16H18N2O4S; Pentanesulfonate; Phosphoenolpyruvate; L-Phenylalanine; 10 Phenyldecanoic acid; 7 Phenylheptanoic acid; 6 Phenylhexanoic acid; Protoheme; 9 Phenylnonanoic acid; 8 Phenyloctanoic acid; 5 phenylvaleric acid; Phosphate; Pimelate; (R)-Pantothenate; Propionate (n-C3:0); Propanal; Phosphonate; Diphosphate; Phenylpropanoate; Phosphonate; L-Proline; L-Prolinylglycine; Proline-histidine-glutamine tripeptide; O-Phospho-L-serine; Pseudouridine; Pentanoate; Putrescine; Petroselaidic acid; Pyridoxamine; Pyridoxal; Pyridoxine; Pyoverdine P putida specific; Pyruvate; Quinate; Alpha-D-Ribose 5-phosphate; Raffinose; D-Ribose; Riboflavin C17H20N4O6; L-Rhamnose; N Ribosylnicotinamide; Sulfur; Salmochelin-S2-Fe-III; Salmochelin-S4; Salmochelin-S4-Fe-III; Salmochelin-SX; Salicin; D-Sorbitol; Selenate; D-Serine; L-Serine; Serine-glutamine-glycine tripeptide; Siroheme; Shikimate; Selenite; Sulfite; Sulfate; Spermidine; Staphyloferrin A; Staphyloferrin B; Succinate; Sucrose; Sulfoacetate; Sulfoacetate; D-Tagatose; D-tartrate; L-tartrate; Taurine; Thiocyanate; Tetrathionate; Tagatose; Thiamin; L-Threonine; L-Threonine O-3-phosphate; Thymine; Thymidine; Trimethylamine; Trimethylamine N-oxide; 2 4 6 Trinitrotoluene; Toluene; Trehalose; L-Tryptophan; Thiosulfate; Tetradecanoate (n-C14:0); Tetradecenoate (n-C14:1); Trithionate; Tyramine; L-Tyrosine; Phosphotyrosine; UDP-N-acetyl-D-glucosamine; Undecaprenyl diphosphate; Undecaprenyl phosphate; UDP-N-acetyl-D-galactosamine; UDPglucose; UDPgalactose; UDP-D-glucuronate; UMP; Uracil; Urate; Urea; Uridine; D Valine; L-Valine; Xanthine; Xanthosine 5'-phosphate; Xanthosine; Xylotriose; D-Xylose; Xylan (4 backbone units, 1 glcur side chain); Xylobiose.

Boundary reactions, extracellular space, both ways: L-Xylulose; Zinc.